# Biosynthesis of siderophore group nonribosomal peptides - Acinetobacter baumannii BJAB07104
KEGG pathway abj01053
Organism: Acinetobacter baumannii BJAB07104 (Prokaryotes > Bacteria > other Gammaproteobacteria > Acinetobacter)
Genes are placed on KEGG's reference pathway by orthology. The organism may not use every step.
Class: Metabolism > Metabolism of terpenoids and polyketides

Reactions
- Chorismate <=> Isochorismate (R01717, EC 5.4.4.2). Catalysed by isochorismate synthase: BJAB07104_02728.
- Isochorismate => (2S,3S)-2,3-Dihydro-2,3-dihydroxybenzoate. Isochorismate + H2O <=> (2S,3S)-2,3-Dihydro-2,3-dihydroxybenzoate + Pyruvate (R03037, EC 3.3.2.1). Catalysed by bifunctional isochorismate lyase / aryl carrier protein: BJAB07104_01958, BJAB07104_02735.
- (2S,3S)-2,3-Dihydro-2,3-dihydroxybenzoate => 2,3-Dihydroxybenzoate. (2S,3S)-2,3-Dihydro-2,3-dihydroxybenzoate + NAD+ <=> 2,3-Dihydroxybenzoate + NADH + H+ (R01505, EC 1.3.1.28). Catalysed by 2,3-dihydro-2,3-dihydroxybenzoate dehydrogenase: BJAB07104_01959.
- 2,3-Dihydroxybenzoate => Enterochelin. 6 ATP + 3 2,3-Dihydroxybenzoate + 3 L-Serine <=> Enterochelin + 6 AMP + 6 Diphosphate (R07644, EC 6.3.2.14). Catalysed by bifunctional isochorismate lyase / aryl carrier protein: BJAB07104_01958, BJAB07104_02735; enterobactin synthetase component D / holo-[acyl-carrier protein] synthase: BJAB07104_02729; 2,3-dihydroxybenzoate---[aryl-carrier protein] ligase: BJAB07104_02736.

Other genes on the map
- /: holo-[acyl-carrier protein] synthase [EC:6.3.2.14 2.7.8.7]
